One subsystem of blankName (bioengtaltech/eciYali5-GEM), a genome-scale metabolic model of Yarrowia lipolytica CLIB122: 54 reactions and 18 genes.

1. squalene epoxidase (NAD)
   H+_p+1 [endoplasmic reticulum] + oxygen [endoplasmic reticulum] + NADH [endoplasmic reticulum] + squalene [endoplasmic reticulum] + 10.714 prot_Q6C5R8 [cytoplasm] → H2O [endoplasmic reticulum] + (S)-2,3-epoxysqualene [endoplasmic reticulum] + NAD [endoplasmic reticulum]
   Genes: YALI0E15730g Closed in the default model.

2. squalene epoxidase (NADP)
   H+_p+1 [endoplasmic reticulum] + NADPH [endoplasmic reticulum] + oxygen [endoplasmic reticulum] + squalene [endoplasmic reticulum] + 10.714 prot_Q6C5R8 [cytoplasm] → NADP(+) [endoplasmic reticulum] + H2O [endoplasmic reticulum] + (S)-2,3-epoxysqualene [endoplasmic reticulum]
   Genes: YALI0E15730g

3. C-s24 sterol reductase
   H+_p+1 [endoplasmic reticulum] + NADPH [endoplasmic reticulum] + ergosta-5,7,22,24(28)-tetraen-3beta-ol [endoplasmic reticulum] + 10.9904 prot_Q6C8J1 [cytoplasm] → NADP(+) [endoplasmic reticulum] + ergosterol [endoplasmic reticulum]
   Genes: YALI0D19206g

4. ergosteryl ester hydrolase (16:1), lipid particle
   ergosteryl palmitoleate [lipid particle] + H2O [lipid particle] + 5.42952 prot_Q6C3U6 [cytoplasm] → ergosterol [lipid particle] + H+_p+1 [lipid particle] + palmitoleate [lipid particle]
   Genes: YALI0E32035g

5. ergosteryl ester hydrolase (16:1), lipid particle
   ergosteryl palmitoleate [lipid particle] + H2O [lipid particle] + 7.07434 prot_Q6C7I7 [cytoplasm] → ergosterol [lipid particle] + H+_p+1 [lipid particle] + palmitoleate [lipid particle]
   Genes: YALI0E00528g

6. ergosteryl ester hydrolase (18:1), lipid particle
   H2O [lipid particle] + ergosteryl oleate [lipid particle] + 5.39931 prot_Q6C3U6 [cytoplasm] → ergosterol [lipid particle] + H+_p+1 [lipid particle] + oleate [lipid particle]
   Genes: YALI0E32035g

7. ergosteryl ester hydrolase (18:1), lipid particle
   H2O [lipid particle] + ergosteryl oleate [lipid particle] + 7.04632 prot_Q6C7I7 [cytoplasm] → ergosterol [lipid particle] + H+_p+1 [lipid particle] + oleate [lipid particle]
   Genes: YALI0E00528g

8. episteryl ester hydrolase (16:1), lipid particle
   H2O [lipid particle] + episteryl palmitoleate [lipid particle] + 7.05215 prot_Q6C7I7 [cytoplasm] → H+_p+1 [lipid particle] + palmitoleate [lipid particle] + episterol [lipid particle]
   Genes: YALI0E00528g

9. episteryl ester hydrolase (18:1), lipid particle
   H2O [lipid particle] + episteryl oleate [lipid particle] + 7.00394 prot_Q6C7I7 [cytoplasm] → H+_p+1 [lipid particle] + oleate [lipid particle] + episterol [lipid particle]
   Genes: YALI0E00528g

10. fecosteryl ester hydrolase (16:1), lipid particle
   H2O [lipid particle] + fecosteryl palmitoleate [lipid particle] + 7.10695 prot_Q6C7I7 [cytoplasm] → H+_p+1 [lipid particle] + palmitoleate [lipid particle] + fecosterol [lipid particle]
   Genes: YALI0E00528g

11. fecosteryl ester hydrolase (18:1), lipid particle
   H2O [lipid particle] + fecosteryl oleate [lipid particle] + 7.07774 prot_Q6C7I7 [cytoplasm] → H+_p+1 [lipid particle] + oleate [lipid particle] + fecosterol [lipid particle]
   Genes: YALI0E00528g

12. lanosteryl ester hydrolase (16:1), lipid particle
   H2O [lipid particle] + lanosteryl palmitoleate [lipid particle] + 7.42444 prot_Q6C7I7 [cytoplasm] → H+_p+1 [lipid particle] + palmitoleate [lipid particle] + lanosterol [lipid particle]
   Genes: YALI0E00528g

13. lanosteryl ester hydrolase (18:1), lipid particle
   H2O [lipid particle] + lanosteryl oleate [lipid particle] + 7.35896 prot_Q6C7I7 [cytoplasm] → H+_p+1 [lipid particle] + oleate [lipid particle] + lanosterol [lipid particle]
   Genes: YALI0E00528g

14. zymosteryl ester hydrolase (16:1), lipid particle
   H2O [lipid particle] + zymosteryl palmitoleate [lipid particle] + 6.96776 prot_Q6C7I7 [cytoplasm] → H+_p+1 [lipid particle] + palmitoleate [lipid particle] + zymosterol [lipid particle]
   Genes: YALI0E00528g

15. zymosteryl ester hydrolase (18:1), lipid particle
   H2O [lipid particle] + zymosteryl oleate [lipid particle] + 6.94504 prot_Q6C7I7 [cytoplasm] → H+_p+1 [lipid particle] + oleate [lipid particle] + zymosterol [lipid particle]
   Genes: YALI0E00528g

16. zymosteryl ester hydrolase (16:1), cell envelope
   H2O [cell envelope] + zymosteryl palmitoleate [cell envelope] + 6.96776 prot_Q6C7I7 [cytoplasm] → zymosterol [cell envelope] + palmitoleate [cell envelope] + H+_p+1 [cell envelope]
   Genes: YALI0E00528g

17. zymosteryl ester hydrolase (18:1), cell envelope
   H2O [cell envelope] + zymosteryl oleate [cell envelope] + 6.94504 prot_Q6C7I7 [cytoplasm] → zymosterol [cell envelope] + oleate [cell envelope] + H+_p+1 [cell envelope]
   Genes: YALI0E00528g

18. lanosterol synthase
   (S)-2,3-epoxysqualene + 0.782979 prot_Q6C2X2 → lanosterol  (cytoplasm)
   Genes: YALI0F04378g

19. cytochrome P450 lanosterol 14-alpha-demethylase (NADP)
   2 H+_p+1 + 3 oxygen + 3 NADPH + lanosterol + 1.81189 prot_F2Z6C9 + 1.33843 prot_Q6CFP4 → 4 H2O + formate + 4,4-dimethyl-5alpha-cholesta-8,14,24-trien-3beta-ol + 3 NADP(+)  (cytoplasm)
   Genes: YALI0D04422g and YALI0B05126g

20. C-14 sterol reductase
   H+_p+1 + 4,4-dimethyl-5alpha-cholesta-8,14,24-trien-3beta-ol + NADPH + 0.808975 prot_Q6CDK2 → 14-demethyllanosterol + NADP(+)  (cytoplasm)
   Genes: YALI0B23298g

21. C-4 sterol methyl oxidase (4,4-dimethylzymosterol)
   3 H+_p+1 + 3 oxygen + 14-demethyllanosterol + 3 NADPH + 0.713969 prot_Q6C231 → 4 H2O + 4beta-methylzymosterol-4alpha-carboxylic acid + 3 NADP(+)  (cytoplasm)
   Genes: YALI0F11297g

22. C-3 sterol dehydrogenase (4-methylzymosterol)
   4beta-methylzymosterol-4alpha-carboxylic acid + NADP(+) + 9.84722 prot_Q6CB38 → H+_p+1 + 3-dehydro-4-methylzymosterol + NADPH + CO2  (cytoplasm)
   Genes: YALI0C22165g

23. squalene synthase
   H+_p+1 + NADPH + 2 farnesyl diphosphate + 4.30513 prot_Q9Y753 → 2 diphosphate + NADP(+) + squalene  (cytoplasm)
   Genes: YALI0A10076g

24. C-3 sterol dehydrogenase
   zymosterol intermediate 1c + NADP(+) + 14.4899 prot_Q6CB38 → H+_p+1 + zymosterol intermediate 2 + NADPH + CO2  (cytoplasm)
   Genes: YALI0C22165g

25. C-22 sterol desaturase (NADP)
   H+_p+1 + oxygen + ergosta-5,7,24(28)-trien-3beta-ol + NADPH + 11.5831 prot_Q6CGM4 → 2 H2O + ergosta-5,7,22,24(28)-tetraen-3beta-ol + NADP(+)  (cytoplasm)
   Genes: YALI0A18062g

26. C-3 sterol keto reductase (4-methylzymosterol)
   H+_p+1 + 3-dehydro-4-methylzymosterol + NADPH + 0.779469 prot_Q6CE88 → 4alpha-methylzymosterol + NADP(+)  (cytoplasm)
   Genes: YALI0B17644g

27. C-4 methyl sterol oxidase
   H+_p+1 + oxygen + 4alpha-methylzymosterol + NADPH + 0.713969 prot_Q6C231 → H2O + zymosterol intermediate 1a + NADP(+)  (cytoplasm)
   Genes: YALI0F11297g

28. C-4 methyl sterol oxidase
   H+_p+1 + oxygen + zymosterol intermediate 1a + NADPH + 0.713969 prot_Q6C231 → 2 H2O + zymosterol intermediate 1b + NADP(+)  (cytoplasm)
   Genes: YALI0F11297g

29. C-4 methyl sterol oxidase
   H+_p+1 + oxygen + zymosterol intermediate 1b + NADPH + 0.713969 prot_Q6C231 → H2O + zymosterol intermediate 1c + NADP(+)  (cytoplasm)
   Genes: YALI0F11297g

30. C-3 sterol keto reductase (zymosterol)
   H+_p+1 + zymosterol intermediate 2 + NADPH + 0.779469 prot_Q6CE88 → zymosterol + NADP(+)  (cytoplasm)
   Genes: YALI0B17644g

31. S-adenosyl-methionine delta-24-sterol-c-methyltransferase
   S-adenosyl-L-methionine + zymosterol + 14.1062 prot_Q6C2D9 → H+_p+1 + S-adenosyl-L-homocysteine + fecosterol  (cytoplasm)
   Genes: YALI0F08701g

32. C-5 sterol desaturase
   H+_p+1 + oxygen + episterol + NADPH + 8.87842 prot_Q6C8C2 → 2 H2O + ergosta-5,7,24(28)-trien-3beta-ol + NADP(+)  (cytoplasm)
   Genes: YALI0D20878g

33. C-8 sterol isomerase
   fecosterol + 0.976027 prot_Q6CEA6 → episterol  (cytoplasm)
   Genes: YALI0B17204g

34. C-8 sterol isomerase
   fecosterol + 4.02243 prot_Q6C3U4 → episterol  (cytoplasm)
   Genes: YALI0E32065g

35. acyl-CoA:sterol acyltransferase (oleoyl-CoA:episterol), ER membrane
   oleoyl-CoA [endoplasmic reticulum membrane] + episterol [endoplasmic reticulum membrane] + 0.138889 prot_Q6C2M6 [cytoplasm] → CoA [endoplasmic reticulum membrane] + episteryl oleate [endoplasmic reticulum membrane]
   Genes: YALI0F06578g

36. acyl-CoA:sterol acyltransferase (oleoyl-CoA:episterol), ER membrane (reversible)
   CoA [endoplasmic reticulum membrane] + episteryl oleate [endoplasmic reticulum membrane] + 0.0531945 prot_Q6C2M6 [cytoplasm] → oleoyl-CoA [endoplasmic reticulum membrane] + episterol [endoplasmic reticulum membrane]
   Genes: YALI0F06578g

37. acyl-CoA:sterol acyltransferase (oleoyl-CoA:ergosterol), ER membrane
   oleoyl-CoA [endoplasmic reticulum membrane] + ergosterol [endoplasmic reticulum membrane] + 0.138889 prot_Q6C2M6 [cytoplasm] → CoA [endoplasmic reticulum membrane] + ergosteryl oleate [endoplasmic reticulum membrane]
   Genes: YALI0F06578g

38. acyl-CoA:sterol acyltransferase (oleoyl-CoA:ergosterol), ER membrane (reversible)
   CoA [endoplasmic reticulum membrane] + ergosteryl oleate [endoplasmic reticulum membrane] + 0.0531945 prot_Q6C2M6 [cytoplasm] → oleoyl-CoA [endoplasmic reticulum membrane] + ergosterol [endoplasmic reticulum membrane]
   Genes: YALI0F06578g

39. acyl-CoA:sterol acyltransferase (oleoyl-CoA:fecosterol), ER membrane
   oleoyl-CoA [endoplasmic reticulum membrane] + fecosterol [endoplasmic reticulum membrane] + 0.138889 prot_Q6C2M6 [cytoplasm] → CoA [endoplasmic reticulum membrane] + fecosteryl oleate [endoplasmic reticulum membrane]
   Genes: YALI0F06578g

40. acyl-CoA:sterol acyltransferase (oleoyl-CoA:fecosterol), ER membrane (reversible)
   CoA [endoplasmic reticulum membrane] + fecosteryl oleate [endoplasmic reticulum membrane] + 0.0531945 prot_Q6C2M6 [cytoplasm] → oleoyl-CoA [endoplasmic reticulum membrane] + fecosterol [endoplasmic reticulum membrane]
   Genes: YALI0F06578g

41. acyl-CoA:sterol acyltransferase (oleoyl-CoA:lanosterol), ER membrane
   oleoyl-CoA [endoplasmic reticulum membrane] + lanosterol [endoplasmic reticulum membrane] + 0.138889 prot_Q6C2M6 [cytoplasm] → CoA [endoplasmic reticulum membrane] + lanosteryl oleate [endoplasmic reticulum membrane]
   Genes: YALI0F06578g

42. acyl-CoA:sterol acyltransferase (oleoyl-CoA:lanosterol), ER membrane (reversible)
   CoA [endoplasmic reticulum membrane] + lanosteryl oleate [endoplasmic reticulum membrane] + 0.0531945 prot_Q6C2M6 [cytoplasm] → oleoyl-CoA [endoplasmic reticulum membrane] + lanosterol [endoplasmic reticulum membrane]
   Genes: YALI0F06578g

43. acyl-CoA:sterol acyltransferase (oleoyl-CoA:zymosterol), ER membrane
   oleoyl-CoA [endoplasmic reticulum membrane] + zymosterol [endoplasmic reticulum membrane] + 0.138889 prot_Q6C2M6 [cytoplasm] → CoA [endoplasmic reticulum membrane] + zymosteryl oleate [endoplasmic reticulum membrane]
   Genes: YALI0F06578g

44. acyl-CoA:sterol acyltransferase (oleoyl-CoA:zymosterol), ER membrane (reversible)
   CoA [endoplasmic reticulum membrane] + zymosteryl oleate [endoplasmic reticulum membrane] + 0.0531945 prot_Q6C2M6 [cytoplasm] → oleoyl-CoA [endoplasmic reticulum membrane] + zymosterol [endoplasmic reticulum membrane]
   Genes: YALI0F06578g

45. acyl-CoA:sterol acyltransferase (palmitoleoyl-CoA:zymosterol), ER membrane
   zymosterol [endoplasmic reticulum membrane] + palmitoleoyl-CoA [endoplasmic reticulum membrane] + 0.134684 prot_Q6C2M6 [cytoplasm] → CoA [endoplasmic reticulum membrane] + zymosteryl palmitoleate [endoplasmic reticulum membrane]
   Genes: YALI0F06578g

46. acyl-CoA:sterol acyltransferase (palmitoleoyl-CoA:zymosterol), ER membrane (reversible)
   CoA [endoplasmic reticulum membrane] + zymosteryl palmitoleate [endoplasmic reticulum membrane] + 0.0531945 prot_Q6C2M6 [cytoplasm] → zymosterol [endoplasmic reticulum membrane] + palmitoleoyl-CoA [endoplasmic reticulum membrane]
   Genes: YALI0F06578g

47. acyl-CoA:sterol acyltransferase (palmitoleoyl-CoA:episterol), ER membrane
   episterol [endoplasmic reticulum membrane] + palmitoleoyl-CoA [endoplasmic reticulum membrane] + 0.134684 prot_Q6C2M6 [cytoplasm] → CoA [endoplasmic reticulum membrane] + episteryl palmitoleate [endoplasmic reticulum membrane]
   Genes: YALI0F06578g

48. acyl-CoA:sterol acyltransferase (palmitoleoyl-CoA:episterol), ER membrane (reversible)
   CoA [endoplasmic reticulum membrane] + episteryl palmitoleate [endoplasmic reticulum membrane] + 0.0531945 prot_Q6C2M6 [cytoplasm] → episterol [endoplasmic reticulum membrane] + palmitoleoyl-CoA [endoplasmic reticulum membrane]
   Genes: YALI0F06578g

49. acyl-CoA:sterol acyltransferase (palmitoleoyl-CoA:ergosterol), ER membrane
   ergosterol [endoplasmic reticulum membrane] + palmitoleoyl-CoA [endoplasmic reticulum membrane] + 0.134684 prot_Q6C2M6 [cytoplasm] → CoA [endoplasmic reticulum membrane] + ergosteryl palmitoleate [endoplasmic reticulum membrane]
   Genes: YALI0F06578g

50. acyl-CoA:sterol acyltransferase (palmitoleoyl-CoA:ergosterol), ER membrane (reversible)
   CoA [endoplasmic reticulum membrane] + ergosteryl palmitoleate [endoplasmic reticulum membrane] + 0.0531945 prot_Q6C2M6 [cytoplasm] → ergosterol [endoplasmic reticulum membrane] + palmitoleoyl-CoA [endoplasmic reticulum membrane]
   Genes: YALI0F06578g

51. acyl-CoA:sterol acyltransferase (palmitoleoyl-CoA:fecosterol), ER membrane
   fecosterol [endoplasmic reticulum membrane] + palmitoleoyl-CoA [endoplasmic reticulum membrane] + 0.134684 prot_Q6C2M6 [cytoplasm] → CoA [endoplasmic reticulum membrane] + fecosteryl palmitoleate [endoplasmic reticulum membrane]
   Genes: YALI0F06578g

52. acyl-CoA:sterol acyltransferase (palmitoleoyl-CoA:fecosterol), ER membrane (reversible)
   CoA [endoplasmic reticulum membrane] + fecosteryl palmitoleate [endoplasmic reticulum membrane] + 0.0531945 prot_Q6C2M6 [cytoplasm] → fecosterol [endoplasmic reticulum membrane] + palmitoleoyl-CoA [endoplasmic reticulum membrane]
   Genes: YALI0F06578g

53. acyl-CoA:sterol acyltransferase (palmitoleoyl-CoA:lanosterol), ER membrane
   lanosterol [endoplasmic reticulum membrane] + palmitoleoyl-CoA [endoplasmic reticulum membrane] + 0.134684 prot_Q6C2M6 [cytoplasm] → CoA [endoplasmic reticulum membrane] + lanosteryl palmitoleate [endoplasmic reticulum membrane]
   Genes: YALI0F06578g

54. acyl-CoA:sterol acyltransferase (palmitoleoyl-CoA:lanosterol), ER membrane (reversible)
   CoA [endoplasmic reticulum membrane] + lanosteryl palmitoleate [endoplasmic reticulum membrane] + 0.0531945 prot_Q6C2M6 [cytoplasm] → lanosterol [endoplasmic reticulum membrane] + palmitoleoyl-CoA [endoplasmic reticulum membrane]
   Genes: YALI0F06578g

Subsystem: Steroid biosynthesis